AGORA2 Streptococcus pneumoniae GA41565: Methionine and cysteine metabolism
Organism: Streptococcus pneumoniae GA41565
18 reactions and 20 genes.

1. Methyltransferase (5MTHCYST), EC 2.1.1.-
   5 Methyltetrahydropteroyltri L glutamate + S-Adenosyl-L-homocysteine + proton <=> S-Adenosyl-L-methionine + Tetrahydropteroyltri L glutamate  (cytosol)
   Genes: CN07_RS06070

2. S-adenosylhomocysteine nucleosidase reversible (AHCYSNS_r), EC 3.2.2.9
   S-Adenosyl-L-homocysteine + Water <=> Adenine + S-Ribosyl-L-homocysteine  (cytosol)
   Genes: CN07_RS07965 and CN07_RS07965

3. S-ribosylhomocysteine cleavage enzyme (RHCCE), EC 4.4.1.21
   S-Ribosyl-L-homocysteine => 4,5-dihydroxy-2,3-pentanedione + L-homocysteine  (cytosol)
   Genes: CN07_RS04970

4. Cystathionine Beta-Synthase (CYSTS), EC 4.2.1.22
   L-homocysteine + L-serine => L-cystathionine + Water  (cytosol)
   Genes: 760814.3.2273_5.peg

5. cystathionine b-lyase (CYSTL), EC 4.4.1.8
   L-cystathionine + Water => L-homocysteine + Ammonium + Pyruvate  (cytosol)
   Genes: 760814.3.627_18.peg

6. 5 methyltetrahydropteroyltriglutamate homocysteine S methyltransferase (MTHPTGHM), EC 2.1.1.14
   5 Methyltetrahydropteroyltri L glutamate + L-homocysteine => L-methionine + Tetrahydropteroyltri L glutamate  (cytosol)
   Genes: 760814.3.543_18.peg

7. Methionine Adenosyltransferase (METAT), EC 2.5.1.6
   ATP + Water + L-methionine => S-Adenosyl-L-methionine + hydrogenphosphate + Diphosphate  (cytosol)
   Genes: CN07_RS06820

8. L-methionine-S-oxide reductase, reversible (METSOXR1r), EC 1.8.4.13, 1.8.4.14
   L-Methionine Sulfoxide + Reduced thioredoxin <=> Water + L-methionine + Oxidized thioredoxin  (cytosol)
   Genes: CN07_RS06375 or CN07_RS09760

9. cysteine synthase (Thiosulfate) (CYSS3r), EC 2.5.1.47
   O-Acetyl-L-serine + Reduced thioredoxin + thiosulfate(2-) <=> Acetate + L-cysteine + proton + Sulfite + Oxidized thioredoxin  (cytosol)
   Genes: CN07_RS14460

10. Cysteine Desulfhydrase (CYSDS), EC 4.4.1.1
   L-cysteine + Water => Hydrogen sulfide + Ammonium + Pyruvate  (cytosol)
   Genes: CN07_RS06440

11. O-acetylhomoserine (thiol)-lyase (AHSERL2), EC 2.5.1.49
   O-Acetyl-L-homoserine + Hydrogen sulfide => Acetate + proton + L-homocysteine  (cytosol)
   Genes: 760814.3.1149.peg or 760814.3.1150.peg

12. cysteine synthase (CYSS), EC 2.5.1.47
   O-Acetyl-L-serine + Hydrogen sulfide => Acetate + L-cysteine + proton  (cytosol)
   Genes: 760814.3.2273_5.peg

13. O-Acetyl-L-homoserine succinate-lyase (adding cysteine) (METB1), EC 2.5.1.48
   O-Acetyl-L-homoserine + L-cysteine => Acetate + L-cystathionine + proton  (cytosol)
   Genes: 760814.3.1501.peg

14. O-succinylhomoserine lyase reversible (SHSL1r), EC 4.2.99.9
   L-cysteine + O-Succinyl-L-homoserine <=> L-cystathionine + proton + Succinate  (cytosol)
   Genes: CN07_RS10540

15. O-succinylhomoserine lyase (elimination), reversible (SHSL4r), EC 4.2.99.9
   Water + O-Succinyl-L-homoserine <=> 2-Oxobutanoate + proton + Ammonium + Succinate  (cytosol)
   Genes: CN07_RS10540

16. homoserine O-succinyltransferase (HSST), EC 2.3.1.46
   L-homoserine + Succinyl-CoA => Coenzyme A + O-Succinyl-L-homoserine  (cytosol)
   Genes: 760814.3.1554.peg

17. Serine acetyltransferase (EC 2.3.1.30) (SERATi)
   Acetyl-CoA + L-serine => O-Acetyl-L-serine + Coenzyme A  (cytosol)
   Genes: 760814.3.2144_3.peg or 760814.3.546_1.peg

18. L-Serine Ammonia-Lyase Ec:4.3.1.17 (r0060)
   L-serine => Ammonium + Pyruvate  (cytosol)
   Genes: CN07_RS04020 and CN07_RS04015